Caprolactam degradation in Azospira oryzae (strain ATCC BAA-33 / DSM 13638 / PS)
Subsystem of Path2Models BMID000000140236, a genome-scale metabolic model of Azospira oryzae (strain ATCC BAA-33 / DSM 13638 / PS). It holds 2 reactions and 8 genes.
The model assigns no subsystems; reactions are grouped by the KEGG pathway of their KEGG reaction, so a group may be only a fragment of its pathway. Arrows are two-way because the pipeline did not curate directions.

1. (3S)-3-hydroxyacyl-CoA hydro-lyase (MNXR60329_i), EC 4.2.1.17
   H2O + 2,3-didehydroadipoyl-CoA ⇌ 3-hydroxyadipyl-CoA  (intracellular)
   Genes: Dsui_1378 or Dsui_0323
   KEGG R06942

2. (S)-3-hydroxyacyl-CoA:NAD+ oxidoreductase (MNXR60328_i), EC 1.1.1.157, 1.1.1.35
   H(+) + NADH(2-) + 3-oxoadipyl-CoA(5-) ⇌ 3-hydroxyadipyl-CoA + NAD(+)  (intracellular)
   Genes: Dsui_2330 or Dsui_0323 or MetaCyc_GHAS_318_MONOMER or MetaCyc_GHAS_323_MONOMER or MetaCyc_GHAS_2330_MONOMER or MetaCyc_GHAS_3435_MONOMER or MetaCyc_GHAS_3437_MONOMER
   KEGG R06941

Genes: Dsui_1378, Dsui_0323, Dsui_2330, MetaCyc_GHAS_318_MONOMER, MetaCyc_GHAS_323_MONOMER, MetaCyc_GHAS_2330_MONOMER, MetaCyc_GHAS_3435_MONOMER, MetaCyc_GHAS_3437_MONOMER